draft (Fxe/biomodels): Purine metabolism
Organism: an organism or community that the file does not name
40 reactions.

1. ATP:AMP phosphotransferase, EC 2.7.4.3
   ATP + AMP ⇌ 2 ADP  (cytoplasm)

2. Adenosine 5-monophosphate phosphohydrolase, EC 3.1.3.5
   2 H2O + AMP ⇌ Orthophosphate + Adenosine  (cytoplasm)

3. AMP:diphosphate phospho-D-ribosyltransferase, EC 2.4.2.7
   Diphosphate + AMP ⇌ 5-Phospho-alpha-D-ribose 1-diphosphate + Adenine  (cytoplasm)

4. 5-phosphoribosylamine:diphosphate phospho-alpha-D-ribosyltransferase, EC 2.4.2.14
   H2O + L-Glutamine + 5-Phospho-alpha-D-ribose 1-diphosphate → Diphosphate + L-Glutamate + 5-Phosphoribosylamine  (cytoplasm)

5. 5-Phospho-D-ribosylamine:glycine ligase, EC 2.1.2.2, 6.3.2.6, 6.3.3.1, 6.3.4.13
   ATP + Glycine + 5-Phosphoribosylamine ⇌ ADP + Orthophosphate + 5-Phosphoribosylglycinamide  (cytoplasm)

6. 10-Formyltetrahydrofolate:5-phosphoribosylglycinamide formyltransferase, EC 2.1.2.2, 6.3.3.1, 6.3.4.13
   10-Formyltetrahydrofolate + 5-Phosphoribosylglycinamide ⇌ Tetrahydrofolate + 5-Phosphoribosyl-N-formylglycinamide  (cytoplasm)

7. 5-Phosphoribosylformylglycinamide:L-glutamine amido-ligase, EC 6.3.5.3
   H2O + ATP + L-Glutamine + 5-Phosphoribosyl-N-formylglycinamide → ADP + Orthophosphate + L-Glutamate + 2-(Formamido)-N1-(5-phosphoribosyl)acetamidine  (cytoplasm)

8. 2-(Formamido)-N1-(5-phosphoribosyl)acetamidine cyclo-ligase, EC 2.1.2.2, 6.3.3.1, 6.3.4.13
   ATP + 2-(Formamido)-N1-(5-phosphoribosyl)acetamidine → ADP + Orthophosphate + Aminoimidazole ribotide  (cytoplasm)

9. 5-amino-1-(5-phospho-D-ribosyl)imidazole:carbon-dioxide ligase, EC 6.3.4.18
   ATP + H+ + HCO3- + Aminoimidazole ribotide → ADP + Orthophosphate + 5-Carboxyamino-1-(5-phospho-D-ribosyl)imidazole  (cytoplasm)

10. 5-carboxyamino-1-(5-phospho-D-ribosyl)imidazole carboxymutase, EC 5.4.99.18
   5-Carboxyamino-1-(5-phospho-D-ribosyl)imidazole → 1-(5-Phospho-D-ribosyl)-5-amino-4-imidazolecarboxylate  (cytoplasm)

11. 1-(5-Phosphoribosyl)-5-amino-4-carboxyimidazole:L-aspartate ligase, EC 4.1.1.21, 6.3.2.6, 6.3.4.13
   ATP + L-Aspartate + 1-(5-Phospho-D-ribosyl)-5-amino-4-imidazolecarboxylate ⇌ ADP + Orthophosphate + 1-(5-Phosphoribosyl)-5-amino-4-(N-succinocarboxamide)-imidazole  (cytoplasm)

12. 1-(5-Phosphoribosyl)-5-amino-4-(N-succinocarboxamide)-imidazole AMP-lyase, EC 4.3.2.2
   1-(5-Phosphoribosyl)-5-amino-4-(N-succinocarboxamide)-imidazole ⇌ Fumarate + 1-(5-Phosphoribosyl)-5-amino-4-imidazolecarboxamide  (cytoplasm)

13. 10-Formyltetrahydrofolate:5-phosphoribosyl-5-amino-4-imidazolecarboxamide formyltransferase, EC 2.1.2.3, 3.5.4.10
   10-Formyltetrahydrofolate + 1-(5-Phosphoribosyl)-5-amino-4-imidazolecarboxamide ⇌ Tetrahydrofolate + 1-(5-Phosphoribosyl)-5-formamido-4-imidazolecarboxamide  (cytoplasm)

14. IMP 1,2-hydrolase, EC 2.1.2.3, 3.5.4.10
   1-(5-Phosphoribosyl)-5-formamido-4-imidazolecarboxamide → H2O + IMP  (cytoplasm)

15. Inosine 5-monophosphate phosphohydrolase, EC 3.1.3.5
   H2O + IMP ⇌ Orthophosphate + Inosine  (cytoplasm)

16. IMP:NAD+ oxidoreductase, EC 1.1.1.205
   H2O + NAD+ + IMP → NADH + H+ + Xanthosine 5-phosphate  (cytoplasm)

17. Xanthosine-5-phosphate:ammonia ligase, EC 6.3.5.2
   ATP + Ammonia + Xanthosine 5-phosphate ⇌ Diphosphate + AMP + GMP  (cytoplasm)

18. ATP:GMP phosphotransferase, EC 2.7.4.8
   ATP + GMP ⇌ ADP + GDP  (cytoplasm)

19. Guanosine 5-monophosphate phosphohydrolase, EC 3.1.3.5
   H2O + GMP ⇌ Orthophosphate + Guanosine  (cytoplasm)

20. GMP:diphosphate 5-phospho-alpha-D-ribosyltransferase, EC 2.4.2.7
   Diphosphate + GMP ⇌ 5-Phospho-alpha-D-ribose 1-diphosphate + Guanine  (cytoplasm)

21. Xanthosine 5-phosphate phosphohydrolase, EC 3.1.3.5
   H2O + Xanthosine 5-phosphate ⇌ Orthophosphate + Xanthosine  (cytoplasm)

22. IMP:L-aspartate ligase, EC 6.3.4.4
   GTP + L-Aspartate + IMP → Orthophosphate + GDP + N6-(1_2-Dicarboxyethyl)-AMP  (cytoplasm)

23. N6-(1,2-dicarboxyethyl)AMP AMP-lyase, EC 4.3.2.2
   N6-(1_2-Dicarboxyethyl)-AMP → AMP + Fumarate  (cytoplasm)

24. ATP:GDP phosphotransferase, EC 2.7.4.6
   ATP + GDP ⇌ ADP + GTP  (cytoplasm)

25. GTP diphosphohydrolase, EC 3.6.1.19, 3.6.1.8
   H2O + GTP → Diphosphate + GMP  (cytoplasm)

26. ATP:GTP 3-diphosphotransferase, EC 2.7.6.5
   ATP + GTP → AMP + Guanosine 3-diphosphate 5-triphosphate  (cytoplasm)

27. guanosine 3-diphosphate 5-triphosphate 5-phosphohydrolase, EC 3.6.1.11, 3.6.1.40
   H2O + Guanosine 3-diphosphate 5-triphosphate → Orthophosphate + Guanosine 3_5-bis(diphosphate)  (cytoplasm)

28. guanosine-3,5-bis(diphosphate) 3-diphosphohydrolase, EC 3.1.7.2
   H2O + Guanosine 3_5-bis(diphosphate) → Diphosphate + GDP  (cytoplasm)

29. GTP:pyruvate 2-O-phosphotransferase, EC 2.7.1.40
   GDP + Phosphoenolpyruvate → Pyruvate + GTP  (cytoplasm)

30. ATP:dAMP phosphotransferase, EC 2.7.4.11, 2.7.4.3
   ATP + dAMP ⇌ ADP + dADP  (cytoplasm)

31. ATP:dADP phosphotransferase, EC 2.7.4.6
   ATP + dADP → ADP + dATP  (cytoplasm)

32. dATP:pyruvate 2-O-phosphotransferase, EC 2.7.1.40
   Phosphoenolpyruvate + dADP → Pyruvate + dATP  (cytoplasm)

33. 2-Deoxyadenosine 5-diphosphate:oxidized-thioredoxin 2-oxidoreductase, EC 1.17.4.1
   ADP + Thioredoxin → H2O + dADP + Thioredoxin disulfide  (cytoplasm)

34. 2'-Deoxyguanosine 5'-diphosphate:oxidized-thioredoxin 2'-oxidoreductase, EC 1.17.4.1
   GDP + Thioredoxin → H2O + Thioredoxin disulfide + dGDP  (cytoplasm)

35. ATP:dGDP phosphotransferase, EC 2.7.4.6
   ATP + dGDP → ADP + dGTP  (cytoplasm)

36. 2-Deoxyguanosine 5-triphosphate diphosphohydrolase, EC 3.6.1.19
   H2O + dGTP → Diphosphate + dGMP  (cytoplasm)

37. 2-Deoxyguanosine 5-monophosphate phosphohydrolase, EC 3.1.3.5
   H2O + dGMP ⇌ Orthophosphate + Deoxyguanosine  (cytoplasm)

38. ATP:dGMP phosphotransferase, EC 2.7.4.8
   ATP + dGMP ⇌ ADP + dGDP  (cytoplasm)

39. dGTP:pyruvate 2-O-phosphotransferase, EC 2.7.1.40
   Phosphoenolpyruvate + dGDP → Pyruvate + dGTP  (cytoplasm)

40. 2-Deoxyadenosine 5-monophosphate phosphohydrolase, EC 3.1.3.5
   H2O + dAMP ⇌ Orthophosphate + Deoxyadenosine  (cytoplasm)